One subsystem of Mitsuokella_SEED_model (itsamit/BovineGut), a genome-scale metabolic model of an organism or community that the file does not name: 9 reactions and 10 genes.
The model file names no subsystems; reactions are grouped by the subsystem or pathway that their identifiers have in BiGG, VMH, KEGG or MetaCyc, so a group may be only a fragment of its pathway.

- NAD + Glycerate <-> NADH + H+ + Tartronate semialdehyde in the cytosol_0. Glycerate NAD plus oxidoreductase (EC 1.1.1.60), encoded by fig|6666666.1104745.peg.2693 or fig|6666666.1104745.peg.2693.
- NADP + Glycerate <-> NADPH + H+ + Tartronate semialdehyde in the cytosol_0. Glycerate NADP plus oxidoreductase (EC 1.1.1.60), encoded by fig|6666666.1104745.peg.2693 or fig|6666666.1104745.peg.2693.
- Tartrate -> H2O + Oxaloacetate in the cytosol_0. R tartrate hydro lyase oxaloacetate forming (EC 4.2.1.32), encoded by fig|6666666.1104745.peg.1579 or fig|6666666.1104745.peg.1580.
- L-erythro-3-Methylmalyl-CoA <-> H2O + Mesaconyl-CoA in the cytosol_0. rxn03440 (EC 4.2.1.148), encoded by fig|6666666.1104745.peg.365.
- ATP + CoA + Oxalate <-> PPi + AMP + Oxalyl-CoA in the cytosol_0. Oxalate:CoA ligase (AMP-forming) (EC 6.2.1.8), encoded by fig|6666666.1104745.peg.1714.
- NAD + Glycine + Tetrahydrofolate <-> NADH + CO2 + NH3 + 5-10-Methylenetetrahydrofolate in the cytosol_0. glycine synthase (EC 1.4.4.2, 1.8.1.4, 2.1.2.10), encoded by fig|6666666.1104745.peg.1619.
- 4-Hydroxy-2-oxoglutarate <-> Pyruvate + Glyoxalate in the cytosol_0. 4 hydroxy 2 oxoglutarate glyoxylate lyase pyruvate forming (EC 4.1.3.16, 4.1.3.42), encoded by ((fig|6666666.1104745.peg.2252) and (fig|6666666.1104745.peg.2252)) or fig|6666666.1104745.peg.2252.
- H2O + 2-Phosphoglycolate -> Phosphate + Glycolate in the cytosol_0. 2-Phosphoglycolate phosphohydrolase (EC 3.1.3.18), encoded by fig|6666666.1104745.peg.2417.
- H+ + Hydroxypyruvate <-> CO2 + Glycolaldehyde in the cytosol_0. hydroxypyruvate carboxy lyase glycolaldehyde forming (EC 4.1.1.40), encoded by fig|6666666.1104745.peg.433 or fig|6666666.1104745.peg.1158.

Subsystem: Glyoxylate and dicarboxylate metabolism